# Metabolic pathways - Francisella halioticida (part 2 of 5)
KEGG pathway fha01100
Organism: Francisella halioticida (Prokaryotes > Bacteria > other Gammaproteobacteria > Francisella)
Derived from the reference map by orthology, which does not show that the pathway is active here.

[Pyrimidine deoxyribonucleotide biosynthesis, UDP => dTTP (module M00938, complete in this genome)]
Step 6: dTDP <=> dTTP. ATP + dTDP <=> ADP + dTTP (R02093, EC 2.7.4.6). Catalysed by nucleoside-diphosphate kinase: CDV26_02515.

[Guanine ribonucleotide biosynthesis, IMP => GDP,GTP (module M00050, complete in this genome)]
Step 1: IMP <=> Xanthosine 5'-phosphate. IMP + NAD+ + H2O <=> Xanthosine 5'-phosphate + NADH + H+ (R01130, EC 1.1.1.205). Catalysed by IMP dehydrogenase: CDV26_05165.
Step 2: Xanthosine 5'-phosphate <=> GMP. ATP + Xanthosine 5'-phosphate + Ammonia <=> AMP + Diphosphate + GMP (R01230, EC 6.3.5.2). Catalysed by GMP synthase (glutamine-hydrolysing): CDV26_06020. Alternatively: ATP + Xanthosine 5'-phosphate + L-Glutamine + H2O <=> AMP + Diphosphate + GMP + L-Glutamate (R01231, EC 6.3.5.2). Catalysed by GMP synthase (glutamine-hydrolysing): CDV26_06020.
Step 3: GMP <=> GDP. ATP + GMP <=> ADP + GDP (R00332, EC 2.7.4.8). Catalysed by guanylate kinase: CDV26_04595.
Step 4: GDP <=> GTP. ATP + GDP <=> ADP + GTP (R00330, EC 2.7.4.6). Catalysed by nucleoside-diphosphate kinase: CDV26_02515.

[Pyrimidine ribonucleotide biosynthesis, UMP => UDP/UTP,CDP/CTP (module M00052, complete in this genome)]
Step 1: UMP <=> UDP. ATP + UMP <=> ADP + UDP (R00158, EC 2.7.4.22). Catalysed by uridylate kinase: CDV26_02220.
Step 2: UDP <=> UTP. ATP + UDP <=> ADP + UTP (R00156, EC 2.7.4.6). Catalysed by nucleoside-diphosphate kinase: CDV26_02515.
Step 3: UTP <=> CTP. ATP + UTP + Ammonia <=> ADP + Orthophosphate + CTP (R00571, EC 6.3.4.2). Catalysed by CTP synthase: pyrG (CDV26_02510). Alternatively: ATP + UTP + L-Glutamine + H2O <=> ADP + Orthophosphate + CTP + L-Glutamate (R00573, EC 6.3.4.2). Catalysed by CTP synthase: pyrG.
Step 4: CTP <=> CDP. ATP + CDP <=> ADP + CTP (R00570, EC 2.7.4.6). Catalysed by nucleoside-diphosphate kinase: CDV26_02515.

[Glucuronate degradation, glucuronate => pyruvate + glyceraldehyde-3P (module M00061, complete in this genome)]
Step 1: D-Glucuronate <=> D-Fructuronate (R01482, EC 5.3.1.12). Catalysed by glucuronate isomerase: CDV26_05300.
Step 2: D-Fructuronate <=> D-Mannonate. D-Mannonate + NAD+ <=> D-Fructuronate + NADH + H+ (R02454, EC 1.1.1.57). Catalysed by fructuronate reductase: CDV26_05320.
Step 3: D-Mannonate <=> 2-Dehydro-3-deoxy-D-gluconate. D-Mannonate <=> 2-Dehydro-3-deoxy-D-gluconate + H2O (R05606, EC 4.2.1.8). Catalysed by mannonate dehydratase: uxuA (CDV26_05315).
Step 4: 2-Dehydro-3-deoxy-D-gluconate <=> 2-Dehydro-3-deoxy-6-phospho-D-gluconate. ATP + 2-Dehydro-3-deoxy-D-gluconate <=> ADP + 2-Dehydro-3-deoxy-6-phospho-D-gluconate (R01541, EC 2.7.1.45). Catalysed by 2-dehydro-3-deoxygluconokinase: CDV26_05310.
Step 5: 2-Dehydro-3-deoxy-6-phospho-D-gluconate <=> Pyruvate + D-Glyceraldehyde 3-phosphate. 2-Dehydro-3-deoxy-6-phospho-D-gluconate <=> D-Glyceraldehyde 3-phosphate + Pyruvate (R05605, EC 4.1.2.14). Catalysed by 2-dehydro-3-deoxyphosphogluconate aldolase / (4S)-4-hydroxy-2-oxoglutarate aldolase: CDV26_05305.

[Pentose phosphate pathway, non-oxidative phase, fructose-6P => ribose-5P (module M00007, complete in this genome)]
Step 1: D-Fructose 6-phosphate + D-Glyceraldehyde 3-phosphate <=> D-Erythrose 4-phosphate + D-Xylulose 5-phosphate (R01067, EC 2.2.1.1). Catalysed by transketolase: tkt (CDV26_05565).
Step 2: D-Erythrose 4-phosphate + D-Fructose 6-phosphate <=> Sedoheptulose 7-phosphate + D-Glyceraldehyde 3-phosphate. Sedoheptulose 7-phosphate + D-Glyceraldehyde 3-phosphate <=> D-Erythrose 4-phosphate + D-Fructose 6-phosphate (R08575, EC 2.2.1.2). Catalysed by transaldolase: tal (CDV26_04735).
Step 3: Sedoheptulose 7-phosphate + D-Glyceraldehyde 3-phosphate <=> D-Ribose 5-phosphate + D-Xylulose 5-phosphate (R01641, EC 2.2.1.1). Catalysed by transketolase: tkt.
Step 4: D-Xylulose 5-phosphate <=> D-Ribulose 5-phosphate. D-Ribulose 5-phosphate <=> D-Xylulose 5-phosphate (R01529, EC 5.1.3.1). Catalysed by ribulose-phosphate 3-epimerase: rpe (CDV26_03765).
Step 5: D-Ribulose 5-phosphate <=> D-Ribose 5-phosphate. D-Ribose 5-phosphate <=> D-Ribulose 5-phosphate (R01056, EC 5.3.1.6). Catalysed by ribose 5-phosphate isomerase A: CDV26_03925.

[Coenzyme A biosynthesis, pantothenate => CoA (module M00120, complete in this genome)]
Step 1: Pantothenate <=> D-4'-Phosphopantothenate. ATP + Pantothenate <=> ADP + D-4'-Phosphopantothenate (R03018, EC 2.7.1.33). Catalysed by type III pantothenate kinase: CDV26_05030, CDV26_10490.
Step 2: D-4'-Phosphopantothenate <=> (R)-4'-Phosphopantothenoyl-L-cysteine. CTP + D-4'-Phosphopantothenate + L-Cysteine <=> CMP + Diphosphate + (R)-4'-Phosphopantothenoyl-L-cysteine (R04231, EC 6.3.2.5). Catalysed by phosphopantothenoylcysteine decarboxylase / phosphopantothenate---cysteine ligase: CDV26_06755.
Step 3: (R)-4'-Phosphopantothenoyl-L-cysteine <=> Pantetheine 4'-phosphate. (R)-4'-Phosphopantothenoyl-L-cysteine <=> Pantetheine 4'-phosphate + CO2 (R03269, EC 4.1.1.36). Catalysed by phosphopantothenoylcysteine decarboxylase / phosphopantothenate---cysteine ligase: CDV26_06755.
Step 4: Pantetheine 4'-phosphate <=> Dephospho-CoA. ATP + Pantetheine 4'-phosphate <=> Diphosphate + Dephospho-CoA (R03035, EC 2.7.7.3). Catalysed by pantetheine-phosphate adenylyltransferase: CDV26_03600.
Step 5: Dephospho-CoA <=> CoA. ATP + Dephospho-CoA <=> ADP + CoA (R00130, EC 2.7.1.24). Catalysed by dephospho-CoA kinase: CDV26_02950.

[Biotin biosynthesis, pimeloyl-ACP/CoA => biotin (module M00123, complete in this genome)]
Step 1: Pimeloyl-[acyl-carrier protein] <=> 8-Amino-7-oxononanoate. Pimeloyl-[acyl-carrier protein] + L-Alanine <=> 8-Amino-7-oxononanoate + Acyl-carrier protein + CO2 (R10124, EC 2.3.1.47). Catalysed by 8-amino-7-oxononanoate synthase: CDV26_07685.
Step 2: New starting compound: Pimeloyl-CoA <=> 8-Amino-7-oxononanoate. Pimeloyl-CoA + L-Alanine <=> 8-Amino-7-oxononanoate + CoA + CO2 (R03210, EC 2.3.1.47). Catalysed by 8-amino-7-oxononanoate synthase: CDV26_07685.
Step 3: 8-Amino-7-oxononanoate <=> 7,8-Diaminononanoate. S-Adenosyl-L-methionine + 8-Amino-7-oxononanoate <=> S-Adenosyl-4-methylthio-2-oxobutanoate + 7,8-Diaminononanoate (R03231, EC 2.6.1.62). Catalysed by adenosylmethionine---8-amino-7-oxononanoate aminotransferase: bioA (CDV26_07675).
Step 4: 7,8-Diaminononanoate <=> Dethiobiotin. ATP + 7,8-Diaminononanoate + CO2 <=> ADP + Orthophosphate + Dethiobiotin (R03182, EC 6.3.3.3). Catalysed by dethiobiotin synthetase: bioD (CDV26_07695).
Step 5: Dethiobiotin <=> Biotin. Dethiobiotin + Sulfur donor + 2 S-Adenosyl-L-methionine + 2 e- + 2 H+ <=> Biotin + 2 L-Methionine + 2 5'-Deoxyadenosine (R01078, EC 2.8.1.6). Catalysed by biotin synthase: bioB (CDV26_07680).

[Adenine ribonucleotide biosynthesis, IMP => ADP,ATP (module M00049, complete in this genome)]
Step 1: IMP <=> N6-(1,2-Dicarboxyethyl)-AMP. GTP + IMP + L-Aspartate <=> GDP + Orthophosphate + N6-(1,2-Dicarboxyethyl)-AMP (R01135, EC 6.3.4.4). Catalysed by adenylosuccinate synthase: CDV26_01710.
Step 2: N6-(1,2-Dicarboxyethyl)-AMP <=> AMP. N6-(1,2-Dicarboxyethyl)-AMP <=> Fumarate + AMP (R01083, EC 4.3.2.2). Catalysed by adenylosuccinate lyase: CDV26_00440.
Step 3: AMP <=> ADP. ATP + AMP <=> 2 ADP (R00127, EC 2.7.4.3). Catalysed by adenylate kinase: CDV26_05005.
Step 4: ADP <=> ATP. ATP + NDP <=> ADP + Nucleoside triphosphate (R00331, EC 2.7.4.6). Catalysed by nucleoside-diphosphate kinase: CDV26_02515.

[CMP-KDO biosynthesis, ribulose-5P => CMP-KDO (module M00063, complete in this genome)]
Step 1: D-Ribulose 5-phosphate <=> D-Arabinose 5-phosphate. D-Arabinose 5-phosphate <=> D-Ribulose 5-phosphate (R01530, EC 5.3.1.13). Catalysed by arabinose-5-phosphate isomerase: CDV26_03755.
Step 2: D-Arabinose 5-phosphate <=> 3-Deoxy-D-manno-octulosonate 8-phosphate. 3-Deoxy-D-manno-octulosonate 8-phosphate + Orthophosphate <=> Phosphoenolpyruvate + D-Arabinose 5-phosphate + H2O (R03254, EC 2.5.1.55). Catalysed by 2-dehydro-3-deoxyphosphooctonate aldolase (KDO 8-P synthase): CDV26_06590.
Step 3: 3-Deoxy-D-manno-octulosonate 8-phosphate <=> 3-Deoxy-D-manno-octulosonate. 3-Deoxy-D-manno-octulosonate 8-phosphate + H2O <=> 3-Deoxy-D-manno-octulosonate + Orthophosphate (R03350, EC 3.1.3.45). Catalysed by 3-deoxy-D-manno-octulosonate 8-phosphate phosphatase (KDO 8-P phosphatase): CDV26_06135.
Step 4: 3-Deoxy-D-manno-octulosonate <=> CMP-3-deoxy-D-manno-octulosonate. CTP + 3-Deoxy-D-manno-octulosonate <=> Diphosphate + CMP-3-deoxy-D-manno-octulosonate (R03351, EC 2.7.7.38). Catalysed by 3-deoxy-manno-octulosonate cytidylyltransferase (CMP-KDO synthetase): CDV26_04550.

[Glycine cleavage system (module M00621, complete in this genome)]
Step 1: Glycine + Lipoylprotein <=> [Protein]-S8-aminomethyldihydrolipoyllysine + CO2 (R03425, EC 1.4.4.2). Catalysed by glycine cleavage system P protein (glycine dehydrogenase) subunit 1: CDV26_08570; glycine cleavage system P protein (glycine dehydrogenase) subunit 2: CDV26_08565.
Step 2: [Protein]-S8-aminomethyldihydrolipoyllysine + Tetrahydrofolate <=> Dihydrolipoylprotein + 5,10-Methylenetetrahydrofolate + Ammonia (R04125, EC 2.1.2.10). Catalysed by glycine cleavage system T protein (aminomethyltransferase): gcvT (CDV26_08580).
Step 3: Dihydrolipoylprotein <=> Lipoylprotein. Dihydrolipoylprotein + NAD+ <=> Lipoylprotein + NADH + H+ (R03815, EC 1.8.1.4). Catalysed by dihydrolipoyl dehydrogenase: lpdA.
Step 4: From the substrate of step 2: Glycine + Tetrahydrofolate <=> Ammonia + 5,10-Methylenetetrahydrofolate. Glycine + Tetrahydrofolate + NAD+ <=> 5,10-Methylenetetrahydrofolate + Ammonia + CO2 + NADH + H+ (R01221, EC 1.4.1.27). Catalysed by glycine cleavage system P protein (glycine dehydrogenase) subunit 1: CDV26_08570; glycine cleavage system P protein (glycine dehydrogenase) subunit 2: CDV26_08565; dihydrolipoyl dehydrogenase: lpdA; glycine cleavage system T protein (aminomethyltransferase): gcvT; glycine cleavage system H protein: gcvH (CDV26_03875), gcvH (CDV26_08575).

[Galactose degradation, Leloir pathway, galactose => alpha-D-glucose-1P (module M00632, complete in this genome)]
Step 1: D-Galactose <=> alpha-D-Galactose (R10619, EC 5.1.3.3). Catalysed by aldose 1-epimerase: CDV26_06750.
Step 2: alpha-D-Galactose <=> alpha-D-Galactose 1-phosphate. ATP + alpha-D-Galactose <=> ADP + alpha-D-Galactose 1-phosphate (R01092, EC 2.7.1.6). Catalysed by galactokinase: CDV26_04560.
Step 3: alpha-D-Galactose 1-phosphate + UDP-glucose <=> UDP-alpha-D-galactose + D-Glucose 1-phosphate. UDP-glucose + alpha-D-Galactose 1-phosphate <=> D-Glucose 1-phosphate + UDP-alpha-D-galactose (R00955, EC 2.7.7.12). Catalysed by UDPglucose--hexose-1-phosphate uridylyltransferase: CDV26_04565.
Step 4: UDP-alpha-D-galactose <=> UDP-glucose. UDP-glucose <=> UDP-alpha-D-galactose (R00291, EC 5.1.3.2). Catalysed by UDP-glucose 4-epimerase: galE (CDV26_03770), CDV26_09030.

[Leucine biosynthesis, 2-oxoisovalerate => 2-oxoisocaproate (module M00432, complete in this genome)]
Step 1: 3-Methyl-2-oxobutanoic acid + Acetyl-CoA <=> alpha-Isopropylmalate. alpha-Isopropylmalate + CoA <=> Acetyl-CoA + 3-Methyl-2-oxobutanoic acid + H2O (R01213, EC 2.3.3.13). Catalysed by 2-isopropylmalate synthase: CDV26_00615.
Step 2: alpha-Isopropylmalate => (2R,3S)-3-Isopropylmalate. alpha-Isopropylmalate <=> 2-Isopropylmaleate + H2O (R03968, EC 4.2.1.33). Catalysed by 3-isopropylmalate/(R)-2-methylmalate dehydratase large subunit: leuC (CDV26_00610); 3-isopropylmalate/(R)-2-methylmalate dehydratase small subunit: leuD (CDV26_00605). Then: (2R,3S)-3-Isopropylmalate <=> 2-Isopropylmaleate + H2O (R04001, EC 4.2.1.33). Catalysed by 3-isopropylmalate/(R)-2-methylmalate dehydratase large subunit: leuC; 3-isopropylmalate/(R)-2-methylmalate dehydratase small subunit: leuD.
Step 3: (2R,3S)-3-Isopropylmalate <=> 4-Methyl-2-oxopentanoate. (2R,3S)-3-Isopropylmalate + NAD+ <=> (2S)-2-Isopropyl-3-oxosuccinate + NADH + H+ (R04426, EC 1.1.1.85). Catalysed by 3-isopropylmalate dehydrogenase: leuB (CDV26_00600). Then: 4-Methyl-2-oxopentanoate + CO2 <=> (2S)-2-Isopropyl-3-oxosuccinate (R01652). Non-enzymatic.

[Fatty acid biosynthesis, initiation (module M00082, complete in this genome)]
Step 1: Acetyl-CoA <=> Malonyl-CoA. ATP + Acetyl-CoA + HCO3- <=> ADP + Orthophosphate + Malonyl-CoA (R00742, EC 6.4.1.2). Catalysed by acetyl-CoA carboxylase, biotin carboxylase subunit: accC (CDV26_04240); acetyl-CoA carboxylase carboxyl transferase subunit alpha: CDV26_02885; acetyl-CoA carboxylase carboxyl transferase subunit beta: CDV26_02520; acetyl-CoA carboxylase biotin carboxyl carrier protein: accB (CDV26_04245).
Step 2: Malonyl-CoA <=> Malonyl-[acyl-carrier protein]. Malonyl-CoA + Acyl-carrier protein <=> CoA + Malonyl-[acyl-carrier protein] (R01626, EC 2.3.1.39). Catalysed by [acyl-carrier-protein] S-malonyltransferase: fabD (CDV26_05540).
Step 3: From the substrate of step 1: Acetyl-CoA <=> Acetyl-[acyl-carrier protein]. Reaction R01624. No gene is listed for this step.
Step 4: Acetyl-[acyl-carrier protein] + Malonyl-[acyl-carrier protein] <=> Acetoacetyl-[acp]. Reaction R04355 (CDV26_11275, fabF, CDV26_11290), as in step 1 of module M00083.
  Alternative to steps 3-4: Acetyl-CoA + Malonyl-[acyl-carrier protein] <=> Acetoacetyl-[acp]. Acetyl-CoA + Malonyl-[acyl-carrier protein] <=> Acetoacetyl-[acp] + CoA + CO2 (R10707, EC 2.3.1.180). Catalysed by 3-oxoacyl-[acyl-carrier-protein] synthase III: CDV26_05545.

[Glycogen biosynthesis, glucose-1P => glycogen/starch (module M00854, complete in this genome)]
Step 1: D-Glucose 1-phosphate <=> UDP-glucose. UTP + D-Glucose 1-phosphate <=> Diphosphate + UDP-glucose (R00289, EC 2.7.7.9). Catalysed by UTP--glucose-1-phosphate uridylyltransferase: galU (CDV26_07555).
Step 2: UDP-glucose <=> Amylose. Reaction R00292. No gene is listed for this step.
Step 3: From the substrate of step 1: D-Glucose 1-phosphate <=> ADP-glucose. ATP + D-Glucose 1-phosphate <=> Diphosphate + ADP-glucose (R00948, EC 2.7.7.27). Catalysed by glucose-1-phosphate adenylyltransferase: glgC (CDV26_08530).
Step 4: ADP-glucose <=> Amylose. ADP-glucose + Amylose <=> ADP + Amylose (R02421, EC 2.4.1.21). Catalysed by starch synthase: CDV26_08525.
Step 5: Amylose <=> Starch (R02110, EC 2.4.1.18). Catalysed by 1,4-alpha-glucan branching enzyme: CDV26_08540.

[Lipoic acid biosynthesis, plants and bacteria, octanoyl-ACP => dihydrolipoyl-E2/H (module M00881, complete in this genome)]
Step 1: Octanoyl-[acp] <=> [Lipoyl-carrier protein E2]-N6-octanoyl-L-lysine. Octanoyl-[acp] + Lipoyl-carrier protein E2 <=> [Lipoyl-carrier protein E2]-N6-octanoyl-L-lysine + Acyl-carrier protein (R12427, EC 2.3.1.181). Catalysed by lipoyl(octanoyl) transferase: CDV26_06155.
Step 2: [Lipoyl-carrier protein E2]-N6-octanoyl-L-lysine <=> Enzyme N6-(dihydrolipoyl)lysine. [Lipoyl-carrier protein E2]-N6-octanoyl-L-lysine + [Fe-S] cluster scaffold protein carrying a [4Fe-4S]2+ cluster + 2 S-Adenosyl-L-methionine + 2 Reduced [2Fe-2S] ferredoxin + 8 H+ <=> Enzyme N6-(dihydrolipoyl)lysine + [Fe-S] cluster scaffold protein + 2 Hydrogen sulfide + 4 Fe2+ + 2 L-Methionine + 2 5'-Deoxyadenosine + 2 Oxidized [2Fe-2S] ferredoxin (R12423, EC 2.8.1.8). Catalysed by lipoyl synthase: lipA (CDV26_06995).
Step 3: From the substrate of step 1: Octanoyl-[acp] <=> [Glycine cleavage system H]-N6-octanoyl-L-lysine. Octanoyl-[acp] + Glycine cleavage system H <=> [Glycine cleavage system H]-N6-octanoyl-L-lysine + Acyl-carrier protein (R12428, EC 2.3.1.181). Catalysed by lipoyl(octanoyl) transferase: CDV26_06155.
Step 4: [Glycine cleavage system H]-N6-octanoyl-L-lysine <=> Dihydrolipoylprotein. [Glycine cleavage system H]-N6-octanoyl-L-lysine + [Fe-S] cluster scaffold protein carrying a [4Fe-4S]2+ cluster + 2 S-Adenosyl-L-methionine + 2 Reduced [2Fe-2S] ferredoxin + 8 H+ <=> Dihydrolipoylprotein + [Fe-S] cluster scaffold protein + 2 Hydrogen sulfide + 4 Fe2+ + 2 L-Methionine + 2 5'-Deoxyadenosine + 2 Oxidized [2Fe-2S] ferredoxin (R12424, EC 2.8.1.8). Catalysed by lipoyl synthase: lipA.

[Serine biosynthesis, glycerate-3P => serine (module M00020, complete in this genome)]
Step 1: 3-Phospho-D-glycerate <=> 3-Phosphonooxypyruvate. 3-Phospho-D-glycerate + NAD+ <=> 3-Phosphonooxypyruvate + NADH + H+ (R01513, EC 1.1.1.95). Catalysed by D-3-phosphoglycerate dehydrogenase / 2-oxoglutarate reductase: CDV26_03395.
Step 2: 3-Phosphonooxypyruvate <=> O-Phospho-L-serine. O-Phospho-L-serine + 2-Oxoglutarate <=> 3-Phosphonooxypyruvate + L-Glutamate (R04173, EC 2.6.1.52). Catalysed by phosphoserine aminotransferase: CDV26_04905.
Step 3: O-Phospho-L-serine <=> L-Serine. O-Phospho-L-serine + H2O <=> L-Serine + Orthophosphate (R00582, EC 3.1.3.3). Catalysed by phosphoserine phosphatase: CDV26_03540.

[UDP-Glc biosynthesis, Glc => UDP-Glc (module M00549, complete in this genome)]
Step 1: alpha-D-Glucose <=> alpha-D-Glucose 6-phosphate. ATP + alpha-D-Glucose <=> ADP + alpha-D-Glucose 6-phosphate (R01786, EC 2.7.1.2). Catalysed by glucokinase: glk (CDV26_09500); glucokinase: CDV26_07705, CDV26_08865, CDV26_08870.
Step 2: alpha-D-Glucose 6-phosphate <=> D-Glucose 1-phosphate. D-Glucose 1-phosphate <=> alpha-D-Glucose 6-phosphate (R00959, EC 5.4.2.2). Catalysed by phosphoglucomutase: CDV26_08535.
Step 3: D-Glucose 1-phosphate <=> UDP-glucose. Reaction R00289 (galU), as in step 1 of module M00854.

[Phosphatidylethanolamine (PE) biosynthesis, PA => PS => PE (module M00093, complete in this genome)]
Step 1: Phosphatidate <=> CDP-diacylglycerol. CTP + Phosphatidate <=> Diphosphate + CDP-diacylglycerol (R01799, EC 2.7.7.41). Catalysed by phosphatidate cytidylyltransferase: CDV26_02240.
Step 2: CDP-diacylglycerol <=> Phosphatidylserine. CDP-diacylglycerol + L-Serine <=> CMP + Phosphatidylserine (R01800, EC 2.7.8.8). Catalysed by CDP-diacylglycerol---serine O-phosphatidyltransferase: CDV26_10055.
Step 3: Phosphatidylserine <=> Phosphatidylethanolamine. Phosphatidylserine <=> Phosphatidylethanolamine + CO2 (R02055, EC 4.1.1.65). Catalysed by phosphatidylserine decarboxylase: psd (CDV26_08765).

[Arginine biosynthesis, ornithine => arginine (module M00844, complete in this genome)]
Step 1: Carbamoyl phosphate + L-Ornithine <=> L-Citrulline. Carbamoyl phosphate + L-Ornithine <=> Orthophosphate + L-Citrulline (R01398, EC 2.1.3.3). Catalysed by ornithine carbamoyltransferase: argF (CDV26_02455).
Step 2: L-Citrulline + L-Aspartate <=> N-(L-Arginino)succinate. ATP + L-Citrulline + L-Aspartate <=> AMP + Diphosphate + N-(L-Arginino)succinate (R01954, EC 6.3.4.5). Catalysed by argininosuccinate synthase: CDV26_02490.
Step 3: N-(L-Arginino)succinate <=> L-Arginine + Fumarate. N-(L-Arginino)succinate <=> Fumarate + L-Arginine (R01086, EC 4.3.2.1). Catalysed by argininosuccinate lyase: argH (CDV26_02485).

[GDP-Man biosynthesis, Fru-6P => GDP-Man (module M01000, complete in this genome)]
Step 1: D-Fructose 6-phosphate <=> D-Mannose 6-phosphate. D-Mannose 6-phosphate <=> D-Fructose 6-phosphate (R00772, EC 5.3.1.8). Catalysed by mannose-6-phosphate isomerase: CDV26_09770.
Step 2: D-Mannose 6-phosphate <=> D-Mannose 1-phosphate (R01818, EC 5.4.2.8). Catalysed by phosphomannomutase: CDV26_09015.
Step 3: D-Mannose 1-phosphate <=> GDP-mannose. GTP + D-Mannose 1-phosphate <=> Diphosphate + GDP-mannose (R00885, EC 2.7.7.13). Catalysed by mannose-1-phosphate guanylyltransferase: CDV26_08110.

[Cysteine biosynthesis, homocysteine + serine => cysteine (module M00338, complete in this genome)]
Step 1: L-Serine + L-Homocysteine <=> L-Cystathionine. L-Serine + L-Homocysteine <=> L-Cystathionine + H2O (R01290, EC 4.2.1.22). Catalysed by cystathionine beta-synthase: CDV26_07405.
Step 2: L-Cystathionine <=> L-Cysteine. L-Cystathionine + H2O <=> L-Cysteine + Ammonia + 2-Oxobutanoate (R01001, EC 4.4.1.1). Catalysed by cystathionine gamma-lyase: CDV26_01035.

[Glutathione biosynthesis, glutamate => glutathione (module M00118, complete in this genome)]
Step 1: L-Glutamate <=> gamma-L-Glutamyl-L-cysteine. ATP + L-Glutamate + L-Cysteine <=> ADP + Orthophosphate + gamma-L-Glutamyl-L-cysteine (R00894, EC 6.3.2.2). Catalysed by glutamate---cysteine ligase: gshA (CDV26_02550).
Step 2: gamma-L-Glutamyl-L-cysteine <=> Glutathione. ATP + gamma-L-Glutamyl-L-cysteine + Glycine <=> ADP + Orthophosphate + Glutathione (R00497, EC 6.3.2.3). Catalysed by glutathione synthase: CDV26_07445.

[Phosphate acetyltransferase-acetate kinase pathway, acetyl-CoA => acetate (module M00579, complete in this genome)]
Step 1: Acetyl-CoA <=> Acetyl phosphate. Acetyl-CoA + Orthophosphate <=> CoA + Acetyl phosphate (R00230, EC 2.3.1.8). Catalysed by phosphate acetyltransferase: CDV26_00975.
Step 2: Acetyl phosphate <=> Acetate. ATP + Acetate <=> ADP + Acetyl phosphate (R00315, EC 2.7.2.1). Catalysed by acetate kinase: CDV26_00970.

[Glycogen degradation, glycogen => glucose-6P (module M00855, complete in this genome)]
Step 1: Starch <=> D-Glucose 1-phosphate. Starch + Orthophosphate <=> Amylose + D-Glucose 1-phosphate (R02111, EC 2.4.1.1). Catalysed by glycogen phosphorylase: CDV26_08520; 4-alpha-glucanotransferase: malQ (CDV26_08515); pullulanase: pulA (CDV26_08545).
Step 2: D-Glucose 1-phosphate <=> D-Glucose 6-phosphate (R08639, EC 5.4.2.2). Catalysed by phosphoglucomutase: CDV26_08535.

[Proline degradation, proline => glutamate (module M00970, complete in this genome)]
Step 1: L-Proline <=> (S)-1-Pyrroline-5-carboxylate. L-Proline + Quinone <=> (S)-1-Pyrroline-5-carboxylate + Hydroquinone (R01253, EC 1.5.5.2). Catalysed by RHH-type transcriptional regulator, proline utilization regulon repressor / proline dehydrogenase / delta 1-pyrroline-5-carboxylate dehydrogenase: CDV26_06770.
Step 2: (S)-1-Pyrroline-5-carboxylate <=> L-Glutamate 5-semialdehyde. L-Glutamate 5-semialdehyde <=> (S)-1-Pyrroline-5-carboxylate + H2O (R03314). Non-enzymatic.
Step 3: L-Glutamate 5-semialdehyde <=> L-Glutamate. L-Glutamate 5-semialdehyde + NADP+ + H2O <=> L-Glutamate + NADPH + H+ (R13148, EC 1.2.1.88). Catalysed by RHH-type transcriptional regulator, proline utilization regulon repressor / proline dehydrogenase / delta 1-pyrroline-5-carboxylate dehydrogenase: CDV26_06770.

[beta-Oxidation (module M00087, partly present)]
Step 1: Palmitoyl-CoA <=> trans-Hexadec-2-enoyl-CoA. Palmitoyl-CoA + FAD <=> trans-Hexadec-2-enoyl-CoA + FADH2 (R01279, EC 1.3.99.-). Catalysed by acyl-CoA dehydrogenase: fadE (CDV26_09200).
Step 2: trans-Hexadec-2-enoyl-CoA <=> (S)-3-Hydroxyhexadecanoyl-CoA. Reaction R04738. No gene is listed for this step.
Step 3: (S)-3-Hydroxyhexadecanoyl-CoA <=> 3-Oxopalmitoyl-CoA. (S)-3-Hydroxyhexadecanoyl-CoA + NAD+ <=> 3-Oxopalmitoyl-CoA + NADH + H+ (R04737, EC 1.1.1.35). Catalysed by 3-hydroxyacyl-CoA dehydrogenase: CDV26_09205.
Step 4: 3-Oxopalmitoyl-CoA <=> Tetradecanoyl-CoA + Acetyl-CoA. Tetradecanoyl-CoA + Acetyl-CoA <=> CoA + 3-Oxopalmitoyl-CoA (R03991, EC 2.3.1.16). Catalysed by acetyl-CoA acyltransferase: CDV26_09210.
Step 5: Tetradecanoyl-CoA <=> trans-Tetradec-2-enoyl-CoA. Tetradecanoyl-CoA + FAD <=> trans-Tetradec-2-enoyl-CoA + FADH2 (R03990, EC 1.3.99.-). Catalysed by acyl-CoA dehydrogenase: fadE.
Step 6: trans-Tetradec-2-enoyl-CoA <=> (S)-3-Hydroxytetradecanoyl-CoA. Reaction R04740. No gene is listed for this step.
Step 7: (S)-3-Hydroxytetradecanoyl-CoA <=> 3-Oxotetradecanoyl-CoA. (S)-3-Hydroxytetradecanoyl-CoA + NAD+ <=> 3-Oxotetradecanoyl-CoA + NADH (R04739, EC 1.1.1.35). Catalysed by 3-hydroxyacyl-CoA dehydrogenase: CDV26_09205.
Step 8: 3-Oxotetradecanoyl-CoA <=> Lauroyl-CoA + Acetyl-CoA. Lauroyl-CoA + Acetyl-CoA <=> CoA + 3-Oxotetradecanoyl-CoA (R03858, EC 2.3.1.16). Catalysed by acetyl-CoA acyltransferase: CDV26_09210.
Step 9: Lauroyl-CoA <=> 2-trans-Dodecenoyl-CoA. Lauroyl-CoA + FAD <=> 2-trans-Dodecenoyl-CoA + FADH2 (R03857, EC 1.3.99.-). Catalysed by acyl-CoA dehydrogenase: fadE.
Step 10: 2-trans-Dodecenoyl-CoA <=> (S)-3-Hydroxydodecanoyl-CoA. Reaction R04170. No gene is listed for this step.
Step 11: (S)-3-Hydroxydodecanoyl-CoA <=> 3-Oxododecanoyl-CoA. (S)-3-Hydroxydodecanoyl-CoA + NAD+ <=> 3-Oxododecanoyl-CoA + NADH + H+ (R04741, EC 1.1.1.35). Catalysed by 3-hydroxyacyl-CoA dehydrogenase: CDV26_09205.
Step 12: 3-Oxododecanoyl-CoA <=> Decanoyl-CoA + Acetyl-CoA. Decanoyl-CoA + Acetyl-CoA <=> CoA + 3-Oxododecanoyl-CoA (R04742, EC 2.3.1.16). Catalysed by acetyl-CoA acyltransferase: CDV26_09210.
Step 13: Decanoyl-CoA <=> trans-Dec-2-enoyl-CoA. Decanoyl-CoA + FAD <=> trans-Dec-2-enoyl-CoA + FADH2 (R04754, EC 1.3.99.-). Catalysed by acyl-CoA dehydrogenase: fadE.
Step 14: trans-Dec-2-enoyl-CoA <=> (S)-Hydroxydecanoyl-CoA. Reaction R04744. No gene is listed for this step.
Step 15: (S)-Hydroxydecanoyl-CoA <=> 3-Oxodecanoyl-CoA. (S)-Hydroxydecanoyl-CoA + NAD+ <=> 3-Oxodecanoyl-CoA + NADH + H+ (R04743, EC 1.1.1.35). Catalysed by 3-hydroxyacyl-CoA dehydrogenase: CDV26_09205.
Step 16: 3-Oxodecanoyl-CoA <=> Octanoyl-CoA + Acetyl-CoA. Octanoyl-CoA + Acetyl-CoA <=> CoA + 3-Oxodecanoyl-CoA (R03778, EC 2.3.1.16). Catalysed by acetyl-CoA acyltransferase: CDV26_09210.
Step 17: Octanoyl-CoA <=> trans-Oct-2-enoyl-CoA. Octanoyl-CoA + FAD <=> trans-Oct-2-enoyl-CoA + FADH2 (R03777, EC 1.3.99.-). Catalysed by acyl-CoA dehydrogenase: fadE.
Step 18: trans-Oct-2-enoyl-CoA <=> (S)-3-Hydroxyoctanoyl-CoA. Reaction R04746. No gene is listed for this step.
Step 19: (S)-3-Hydroxyoctanoyl-CoA <=> 3-Oxooctanoyl-CoA. (S)-3-Hydroxyoctanoyl-CoA + NAD+ <=> 3-Oxooctanoyl-CoA + NADH + H+ (R04745, EC 1.1.1.35). Catalysed by 3-hydroxyacyl-CoA dehydrogenase: CDV26_09205.
Step 20: 3-Oxooctanoyl-CoA <=> Hexanoyl-CoA + Acetyl-CoA. Hexanoyl-CoA + Acetyl-CoA <=> CoA + 3-Oxooctanoyl-CoA (R04747, EC 2.3.1.16). Catalysed by acetyl-CoA acyltransferase: CDV26_09210.
Step 21: Hexanoyl-CoA <=> trans-Hex-2-enoyl-CoA. Hexanoyl-CoA + FAD <=> trans-Hex-2-enoyl-CoA + FADH2 (R04751, EC 1.3.99.-). Catalysed by acyl-CoA dehydrogenase: fadE.
Step 22: trans-Hex-2-enoyl-CoA <=> (S)-Hydroxyhexanoyl-CoA. Reaction R04749. No gene is listed for this step.
Step 23: (S)-Hydroxyhexanoyl-CoA <=> 3-Oxohexanoyl-CoA. (S)-Hydroxyhexanoyl-CoA + NAD+ <=> 3-Oxohexanoyl-CoA + NADH + H+ (R04748, EC 1.1.1.35). Catalysed by 3-hydroxyacyl-CoA dehydrogenase: CDV26_09205.
Step 24: 3-Oxohexanoyl-CoA <=> Butanoyl-CoA + Acetyl-CoA. Acetyl-CoA + Butanoyl-CoA <=> CoA + 3-Oxohexanoyl-CoA (R01177, EC 2.3.1.16). Catalysed by acetyl-CoA acyltransferase: CDV26_09210.
Step 25: Butanoyl-CoA <=> Crotonoyl-CoA. Butanoyl-CoA + FAD <=> FADH2 + Crotonoyl-CoA (R01175, EC 1.3.99.-). Catalysed by acyl-CoA dehydrogenase: fadE.
Step 26: Crotonoyl-CoA <=> (S)-3-Hydroxybutanoyl-CoA. Reaction R03026. No gene is listed for this step.
Step 27: (S)-3-Hydroxybutanoyl-CoA <=> Acetoacetyl-CoA. (S)-3-Hydroxybutanoyl-CoA + NAD+ <=> Acetoacetyl-CoA + NADH + H+ (R01975, EC 1.1.1.35). Catalysed by 3-hydroxyacyl-CoA dehydrogenase: CDV26_09205.
Step 28: Acetoacetyl-CoA <=> Acetyl-CoA. 2 Acetyl-CoA <=> CoA + Acetoacetyl-CoA (R00238, EC 2.3.1.16). Catalysed by acetyl-CoA acyltransferase: CDV26_09210.

[Tetrahydrofolate biosynthesis, GTP => THF (module M00126, partly present)]
Step 1: GTP <=> Formamidopyrimidine nucleoside triphosphate. GTP + H2O <=> Formamidopyrimidine nucleoside triphosphate (R00428, EC 3.5.4.16). Catalysed by GTP cyclohydrolase IA: CDV26_08005.
Step 2: Formamidopyrimidine nucleoside triphosphate <=> 2,5-Diaminopyrimidine nucleoside triphosphate. Formamidopyrimidine nucleoside triphosphate + H2O <=> 2,5-Diaminopyrimidine nucleoside triphosphate + Formate (R05046, EC 3.5.4.16). Catalysed by GTP cyclohydrolase IA: CDV26_08005.
Step 3: 2,5-Diaminopyrimidine nucleoside triphosphate <=> 2,5-Diamino-6-(5'-triphosphoryl-3',4'-trihydroxy-2'-oxopentyl)-amino-4-oxopyrimidine (R05048, EC 3.5.4.16). Catalysed by GTP cyclohydrolase IA: CDV26_08005.
Step 4: 2,5-Diamino-6-(5'-triphosphoryl-3',4'-trihydroxy-2'-oxopentyl)-amino-4-oxopyrimidine <=> 7,8-Dihydroneopterin 3'-triphosphate. 7,8-Dihydroneopterin 3'-triphosphate + H2O <=> 2,5-Diamino-6-(5'-triphosphoryl-3',4'-trihydroxy-2'-oxopentyl)-amino-4-oxopyrimidine (R04639, EC 3.5.4.16). Catalysed by GTP cyclohydrolase IA: CDV26_08005.
Step 5: 7,8-Dihydroneopterin 3'-triphosphate <=> Dihydroneopterin phosphate. Reaction R04638. No gene is listed for this step.
Step 6: Dihydroneopterin phosphate <=> 7,8-Dihydroneopterin. Reaction R04621. No gene is listed for this step.
Step 7: 7,8-Dihydroneopterin <=> 6-(Hydroxymethyl)-7,8-dihydropterin. 7,8-Dihydroneopterin <=> Glycolaldehyde + 6-(Hydroxymethyl)-7,8-dihydropterin (R03504, EC 4.1.2.25). Catalysed by 7,8-dihydroneopterin aldolase/epimerase/oxygenase: CDV26_07640.
Step 8: 6-(Hydroxymethyl)-7,8-dihydropterin <=> 6-Hydroxymethyl-7,8-dihydropterin diphosphate. ATP + 6-(Hydroxymethyl)-7,8-dihydropterin <=> AMP + 6-Hydroxymethyl-7,8-dihydropterin diphosphate (R03503, EC 2.7.6.3). Catalysed by 2-amino-4-hydroxy-6-hydroxymethyldihydropteridine diphosphokinase / dihydropteroate synthase: folK (CDV26_07645).
Step 9: From the product of step 7: 6-(Hydroxymethyl)-7,8-dihydropterin <=> Dihydropteroate. 6-(Hydroxymethyl)-7,8-dihydropterin + 4-Aminobenzoate <=> Dihydropteroate + H2O (R03066, EC 2.5.1.15). Catalysed by 2-amino-4-hydroxy-6-hydroxymethyldihydropteridine diphosphokinase / dihydropteroate synthase: folK.
Step 10: From the product of step 8: 6-Hydroxymethyl-7,8-dihydropterin diphosphate <=> Dihydropteroate. 6-Hydroxymethyl-7,8-dihydropterin diphosphate + 4-Aminobenzoate <=> Diphosphate + Dihydropteroate (R03067, EC 2.5.1.15). Catalysed by 2-amino-4-hydroxy-6-hydroxymethyldihydropteridine diphosphokinase / dihydropteroate synthase: folK.
Step 11: Dihydropteroate <=> Dihydrofolate. ATP + Dihydropteroate + L-Glutamate <=> ADP + Orthophosphate + Dihydrofolate (R02237, EC 6.3.2.12, 6.3.2.17). Catalysed by dihydrofolate synthase / folylpolyglutamate synthase: CDV26_02525.
Step 12: Dihydrofolate <=> Tetrahydrofolate. Tetrahydrofolate + NAD+ <=> Dihydrofolate + NADH + H+ (R00936, EC 1.5.1.3). Catalysed by dihydrofolate reductase: CDV26_02205. Alternatively: Tetrahydrofolate + NADP+ <=> Dihydrofolate + NADPH + H+ (R00939, EC 1.5.1.3). Catalysed by dihydrofolate reductase: CDV26_02205.

[KDO2-lipid A biosynthesis, Raetz pathway, LpxL-LpxM type (module M00060, partly present)]
Step 1: UDP-N-acetyl-alpha-D-glucosamine <=> UDP-3-O-(3-hydroxytetradecanoyl)-N-acetylglucosamine. (3R)-3-Hydroxytetradecanoyl-[acyl-carrier protein] + UDP-N-acetyl-alpha-D-glucosamine <=> Acyl-carrier protein + UDP-3-O-(3-hydroxytetradecanoyl)-N-acetylglucosamine (R04567, EC 2.3.1.129). Catalysed by UDP-N-acetylglucosamine acyltransferase: CDV26_09405.
Step 2: UDP-3-O-(3-hydroxytetradecanoyl)-N-acetylglucosamine <=> UDP-3-O-(3-hydroxytetradecanoyl)-D-glucosamine. UDP-3-O-(3-hydroxytetradecanoyl)-N-acetylglucosamine + H2O <=> UDP-3-O-(3-hydroxytetradecanoyl)-D-glucosamine + Acetate (R04587, EC 3.5.1.108). Catalysed by UDP-3-O-[3-hydroxymyristoyl] N-acetylglucosamine deacetylase: CDV26_01565.
Step 3: UDP-3-O-(3-hydroxytetradecanoyl)-D-glucosamine <=> UDP-2,3-bis(3-hydroxytetradecanoyl)glucosamine. UDP-3-O-(3-hydroxytetradecanoyl)-D-glucosamine + (3R)-3-Hydroxytetradecanoyl-[acyl-carrier protein] <=> UDP-2,3-bis(3-hydroxytetradecanoyl)glucosamine + Acyl-carrier protein (R04550, EC 2.3.1.191). Catalysed by UDP-3-O-[3-hydroxymyristoyl] glucosamine N-acyltransferase: lpxD (CDV26_09415), lpxD (CDV26_10190).
Step 4: UDP-2,3-bis(3-hydroxytetradecanoyl)glucosamine <=> Lipid X. UDP-2,3-bis(3-hydroxytetradecanoyl)glucosamine + H2O <=> UMP + Lipid X (R04549, EC 3.6.1.54). Catalysed by UDP-2,3-diacylglucosamine hydrolase: CDV26_08430.
Step 5: UDP-2,3-bis(3-hydroxytetradecanoyl)glucosamine + Lipid X <=> Lipid A disaccharide. UDP-2,3-bis(3-hydroxytetradecanoyl)glucosamine + Lipid X <=> UDP + Lipid A disaccharide (R04606, EC 2.4.1.182). Catalysed by lipid-A-disaccharide synthase: lpxB (CDV26_09400).
Step 6: Lipid A disaccharide <=> 2,3,2'3'-Tetrakis(3-hydroxytetradecanoyl)-D-glucosaminyl-1,6-beta-D-glucosamine 1,4'-bisphosphate. ATP + Lipid A disaccharide <=> ADP + 2,3,2'3'-Tetrakis(3-hydroxytetradecanoyl)-D-glucosaminyl-1,6-beta-D-glucosamine 1,4'-bisphosphate (R04657, EC 2.7.1.130). Catalysed by tetraacyldisaccharide 4'-kinase: CDV26_10520.
Step 7: 2,3,2'3'-Tetrakis(3-hydroxytetradecanoyl)-D-glucosaminyl-1,6-beta-D-glucosamine 1,4'-bisphosphate <=> 3-Deoxy-D-manno-octulosonyl-lipid IV(A). 2,3,2'3'-Tetrakis(3-hydroxytetradecanoyl)-D-glucosaminyl-1,6-beta-D-glucosamine 1,4'-bisphosphate + CMP-3-deoxy-D-manno-octulosonate <=> 3-Deoxy-D-manno-octulosonyl-lipid IV(A) + CMP (R04658, EC 2.4.99.12). Catalysed by 3-deoxy-D-manno-octulosonic-acid transferase: CDV26_09345.
Step 8: 3-Deoxy-D-manno-octulosonyl-lipid IV(A) <=> KDO2-lipid IVA. 3-Deoxy-D-manno-octulosonyl-lipid IV(A) + CMP-3-deoxy-D-manno-octulosonate <=> KDO2-lipid IVA + CMP (R05074, EC 2.4.99.13). Catalysed by 3-deoxy-D-manno-octulosonic-acid transferase: CDV26_09345.
Step 9: KDO2-lipid IVA <=> Lauroyl-KDO2-lipid IV(A). Dodecanoyl-[acyl-carrier protein] + KDO2-lipid IVA <=> Lauroyl-KDO2-lipid IV(A) + Acyl-carrier protein (R05146, EC 2.3.1.241). Catalysed by Kdo2-lipid IVA lauroyltransferase/acyltransferase: CDV26_00655, CDV26_00660, CDV26_00740, CDV26_00745.
Step 10: Lauroyl-KDO2-lipid IV(A) <=> KDO2-lipid A. Reaction R05075. No gene is listed for this step.

[Glycolysis (Embden-Meyerhof pathway), glucose => pyruvate (module M00001, partly present)]
Step 1: alpha-D-Glucose <=> alpha-D-Glucose 6-phosphate. Reaction R01786 (glk, CDV26_07705, CDV26_08865, CDV26_08870), as in step 1 of module M00549.
Step 2: alpha-D-Glucose 6-phosphate <=> D-Fructose 6-phosphate (R13199, EC 5.3.1.9). Catalysed by glucose-6-phosphate isomerase: CDV26_06100.
Step 3: D-Fructose 6-phosphate <=> D-Fructose 1,6-bisphosphate. Reaction R00756 or R05805. No gene is listed for this step.
Step 4: D-Fructose 1,6-bisphosphate <=> Glycerone phosphate + D-Glyceraldehyde 3-phosphate. Reaction R01068 (CDV26_05585), as in step 7 of module M00003.
Step 5: Glycerone phosphate <=> D-Glyceraldehyde 3-phosphate. Reaction R01015 (CDV26_10710), as in step 6 of module M00003.
Step 6: D-Glyceraldehyde 3-phosphate <=> 3-Phospho-D-glyceroyl phosphate. Reaction R01061 (gap), as in step 5 of module M00003.
Step 7: 3-Phospho-D-glyceroyl phosphate <=> 3-Phospho-D-glycerate. Reaction R01512 (pgk), as in step 4 of module M00003.
Step 8: 3-Phospho-D-glycerate <=> 2-Phospho-D-glycerate. Reaction R01518 (CDV26_05435), as in step 3 of module M00003.
